One subsystem of The Consensus Genome-Scale Metabolic Model of Yeast (saranicolesousa/S4WC), a genome-scale metabolic model of Saccharomyces cerevisiae S288C: 72 reactions and 3 genes.

- laurate [cytoplasm] <=> laurate [endoplasmic reticulum membrane]. laurate transport, cytoplasm-ER membrane, no gene assigned.
- myristate [cytoplasm] <=> myristate [endoplasmic reticulum membrane]. myristate transport, cytoplasm-ER membrane, no gene assigned.
- palmitate [cytoplasm] <=> palmitate [endoplasmic reticulum membrane]. palmitate transport, cytoplasm-ER membrane, no gene assigned.
- palmitoleate [cytoplasm] <=> palmitoleate [endoplasmic reticulum membrane]. palmitoleate transport, cytoplasm-ER membrane, no gene assigned.
- stearate [cytoplasm] <=> stearate [endoplasmic reticulum membrane]. stearate transport, cytoplasm-ER membrane, no gene assigned.
- oleate [cytoplasm] <=> oleate [endoplasmic reticulum membrane]. oleate transport, cytoplasm-ER membrane, no gene assigned.
- malonyl-CoA [cytoplasm] <=> malonyl-CoA [endoplasmic reticulum membrane]. malonyl-CoA transport, cytoplasm-ER membrane, no gene assigned.
- lauroyl-CoA [cytoplasm] <=> lauroyl-CoA [endoplasmic reticulum membrane]. lauroyl-CoA transport, cytoplasm-ER membrane, no gene assigned.
- myristoyl-CoA [cytoplasm] <=> myristoyl-CoA [endoplasmic reticulum membrane]. myristoyl-CoA transport, cytoplasm-ER membrane, no gene assigned.
- palmitoyl-CoA [cytoplasm] <=> palmitoyl-CoA [endoplasmic reticulum membrane]. palmitoyl-CoA transport, cytoplasm-ER membrane, no gene assigned.
- palmitoleoyl-CoA(4-) [cytoplasm] <=> palmitoleoyl-CoA(4-) [endoplasmic reticulum membrane]. palmitoleoyl-CoA transport, cytoplasm-ER membrane, no gene assigned.
- stearoyl-CoA [cytoplasm] <=> stearoyl-CoA [endoplasmic reticulum membrane]. stearoyl-CoA transport, cytoplasm-ER membrane, no gene assigned.
- oleoyl-CoA [cytoplasm] <=> oleoyl-CoA [endoplasmic reticulum membrane]. oleoyl-CoA transport, cytoplasm-ER membrane, no gene assigned.
- icosanoyl-CoA [cytoplasm] <=> icosanoyl-CoA [endoplasmic reticulum membrane]. icosanoyl-CoA transport, cytoplasm-ER membrane, no gene assigned.
- docosanoyl-CoA [cytoplasm] <=> docosanoyl-CoA [endoplasmic reticulum membrane]. docosanoyl-CoA transport, cytoplasm-ER membrane, no gene assigned.
- tetracosanoyl-CoA [cytoplasm] <=> tetracosanoyl-CoA [endoplasmic reticulum membrane]. tetracosanoyl-CoA transport, cytoplasm-ER membrane, no gene assigned.
- hexacosanoyl-CoA [cytoplasm] <=> hexacosanoyl-CoA [endoplasmic reticulum membrane]. hexacosanoyl-CoA transport, cytoplasm-ER membrane, no gene assigned.
- H+ [cytoplasm] <=> H+ [endoplasmic reticulum membrane]. H+ transport, cytoplasm-ER membrane, no gene assigned.
- H2O [cytoplasm] <=> H2O [endoplasmic reticulum membrane]. H2O transport, cytoplasm-ER membrane, encoded by AQY2 [YLL052C] or AQY1 [YPR192W].
- CO2 [cytoplasm] <=> CO2 [endoplasmic reticulum membrane]. CO2 transport, cytoplasm-ER membrane, no gene assigned.
- CoA [cytoplasm] <=> CoA [endoplasmic reticulum membrane]. coenzyme A transport, cytoplasm-ER membrane, no gene assigned.
- NADPH [cytoplasm] <=> NADPH [endoplasmic reticulum membrane]. NADPH transport, cytoplasm-ER membrane, no gene assigned.
- NADP(+) [cytoplasm] <=> NADP(+) [endoplasmic reticulum membrane]. NADP(+) transport, cytoplasm-ER membrane, no gene assigned.
- oxygen [cytoplasm] <=> oxygen [endoplasmic reticulum membrane]. O2 transport, cytoplasm-ER membrane, no gene assigned.
- NADH [cytoplasm] <=> NADH [endoplasmic reticulum membrane]. NADH transport, cytoplasm-ER membrane, no gene assigned.
- NAD [cytoplasm] <=> NAD [endoplasmic reticulum membrane]. NAD transport, cytoplasm-ER membrane, no gene assigned.
- glycerol 3-phosphate [cytoplasm] <=> glycerol 3-phosphate [endoplasmic reticulum membrane]. glycerol 3-phosphate transport, cytoplasm-ER membrane, no gene assigned.
- dihydroxyacetone phosphate [cytoplasm] <=> dihydroxyacetone phosphate [endoplasmic reticulum membrane]. dihydroxyacetone phosphate transport, cytoplasm-ER membrane, no gene assigned.
- diphosphate [cytoplasm] <=> diphosphate [endoplasmic reticulum membrane]. diphosphate transport, cytoplasm-ER membrane, no gene assigned.
- phosphate [cytoplasm] <=> phosphate [endoplasmic reticulum membrane]. phosphate transport, cytoplasm-ER membrane, no gene assigned.
- CTP [cytoplasm] <=> CTP [endoplasmic reticulum membrane]. CTP transport, cytoplasm-ER membrane, no gene assigned.
- CDP [cytoplasm] <=> CDP [endoplasmic reticulum membrane]. CDP transport, cytoplasm-ER membrane, no gene assigned.
- CMP [cytoplasm] <=> CMP [endoplasmic reticulum membrane]. CMP transport, cytoplasm-ER membrane, no gene assigned.
- CDP-ethanolamine [cytoplasm] <=> CDP-ethanolamine [endoplasmic reticulum membrane]. CDP-ethanolamine transport, cytoplasm-ER membrane, no gene assigned.
- CDP-choline [cytoplasm] <=> CDP-choline [endoplasmic reticulum membrane]. CDP-choline transport, cytoplasm-ER membrane, no gene assigned.
- ATP [cytoplasm] <=> ATP [endoplasmic reticulum membrane]. ATP transport, cytoplasm-ER membrane, no gene assigned.
- AMP [cytoplasm] <=> AMP [endoplasmic reticulum membrane]. AMP transport, cytoplasm-ER membrane, no gene assigned.
- L-serine [cytoplasm] <=> L-serine [endoplasmic reticulum membrane]. L-serine transport, cytoplasm-ER membrane, encoded by GAP1 [YKR039W].
- myo-inositol [cytoplasm] <=> myo-inositol [endoplasmic reticulum membrane]. myo-inositol transport, cytoplasm-ER membrane, no gene assigned.
- S-adenosyl-L-methionine [cytoplasm] <=> S-adenosyl-L-methionine [endoplasmic reticulum membrane]. S-adenosyl-L-methionine transport, cytoplasm-ER membrane, no gene assigned.
- S-adenosyl-L-homocysteine [cytoplasm] <=> S-adenosyl-L-homocysteine [endoplasmic reticulum membrane]. S-adenosyl-L-homocysteine transport, cytoplasm-ER membrane, no gene assigned.
- episterol [cytoplasm] <=> episterol [endoplasmic reticulum membrane]. episterol transport, cytoplasm-ER membrane, no gene assigned.
- fecosterol [cytoplasm] <=> fecosterol [endoplasmic reticulum membrane]. fecosterol transport, cytoplasm-ER membrane, no gene assigned.
- lanosterol [cytoplasm] <=> lanosterol [endoplasmic reticulum membrane]. lanosterol transport, cytoplasm-ER membrane, no gene assigned.
- ergosterol [cytoplasm] <=> ergosterol [endoplasmic reticulum membrane]. ergosterol transport, cytoplasm-ER membrane, no gene assigned.
- zymosterol [cytoplasm] <=> zymosterol [endoplasmic reticulum membrane]. zymosterol transport, cytoplasm-ER membrane, no gene assigned.
- diglyceride (1-16:0, 2-16:1) [cytoplasm] <=> diglyceride (1-16:0, 2-16:1) [endoplasmic reticulum membrane]. diglyceride (1-16:0, 2-16:1) transport, cytoplasm-ER membrane, no gene assigned.
- diglyceride (1-16:1, 2-16:1) [cytoplasm] <=> diglyceride (1-16:1, 2-16:1) [endoplasmic reticulum membrane]. diglyceride (1-16:1, 2-16:1) transport, cytoplasm-ER membrane, no gene assigned.
- diglyceride (1-18:0, 2-16:1) [cytoplasm] <=> diglyceride (1-18:0, 2-16:1) [endoplasmic reticulum membrane]. diglyceride (1-18:0, 2-16:1) transport, cytoplasm-ER membrane, no gene assigned.
- diglyceride (1-18:1, 2-16:1) [cytoplasm] <=> diglyceride (1-18:1, 2-16:1) [endoplasmic reticulum membrane]. diglyceride (1-18:1, 2-16:1) transport, cytoplasm-ER membrane, no gene assigned.
- diglyceride (1-16:0, 2-18:1) [cytoplasm] <=> diglyceride (1-16:0, 2-18:1) [endoplasmic reticulum membrane]. diglyceride (1-16:0, 2-18:1) transport, cytoplasm-ER membrane, no gene assigned.
- diglyceride (1-16:1, 2-18:1) [cytoplasm] <=> diglyceride (1-16:1, 2-18:1) [endoplasmic reticulum membrane]. diglyceride (1-16:1, 2-18:1) transport, cytoplasm-ER membrane, no gene assigned.
- diglyceride (1-18:0, 2-18:1) [cytoplasm] <=> diglyceride (1-18:0, 2-18:1) [endoplasmic reticulum membrane]. diglyceride (1-18:0, 2-18:1) transport, cytoplasm-ER membrane, no gene assigned.
- diglyceride (1-18:1, 2-18:1) [cytoplasm] <=> diglyceride (1-18:1, 2-18:1) [endoplasmic reticulum membrane]. diglyceride (1-18:1, 2-18:1) transport, cytoplasm-ER membrane, no gene assigned.
- 1-phosphatidyl-1D-myo-inositol (1-16:0, 2-16:1) [cytoplasm] <=> 1-phosphatidyl-1D-myo-inositol (1-16:0, 2-16:1) [endoplasmic reticulum membrane]. 1-phosphatidyl-1D-myo-inositol (1-16:0, 2-16:1) transport, cytoplasm-ER membrane, no gene assigned.
- 1-phosphatidyl-1D-myo-inositol (1-16:1, 2-16:1) [cytoplasm] <=> 1-phosphatidyl-1D-myo-inositol (1-16:1, 2-16:1) [endoplasmic reticulum membrane]. 1-phosphatidyl-1D-myo-inositol (1-16:1, 2-16:1) transport, cytoplasm-ER membrane, no gene assigned.
- 1-phosphatidyl-1D-myo-inositol (1-18:0, 2-16:1) [cytoplasm] <=> 1-phosphatidyl-1D-myo-inositol (1-18:0, 2-16:1) [endoplasmic reticulum membrane]. 1-phosphatidyl-1D-myo-inositol (1-18:0, 2-16:1) transport, cytoplasm-ER membrane, no gene assigned.
- 1-phosphatidyl-1D-myo-inositol (1-18:1, 2-16:1) [cytoplasm] <=> 1-phosphatidyl-1D-myo-inositol (1-18:1, 2-16:1) [endoplasmic reticulum membrane]. 1-phosphatidyl-1D-myo-inositol (1-18:1, 2-16:1) transport, cytoplasm-ER membrane, no gene assigned.
- 1-phosphatidyl-1D-myo-inositol (1-16:0, 2-18:1) [cytoplasm] <=> 1-phosphatidyl-1D-myo-inositol (1-16:0, 2-18:1) [endoplasmic reticulum membrane]. 1-phosphatidyl-1D-myo-inositol (1-16:0, 2-18:1) transport, cytoplasm-ER membrane, no gene assigned.
- 1-phosphatidyl-1D-myo-inositol (1-16:1, 2-18:1) [cytoplasm] <=> 1-phosphatidyl-1D-myo-inositol (1-16:1, 2-18:1) [endoplasmic reticulum membrane]. 1-phosphatidyl-1D-myo-inositol (1-16:1, 2-18:1) transport, cytoplasm-ER membrane, no gene assigned.
- 1-phosphatidyl-1D-myo-inositol (1-18:0, 2-18:1) [cytoplasm] <=> 1-phosphatidyl-1D-myo-inositol (1-18:0, 2-18:1) [endoplasmic reticulum membrane]. 1-phosphatidyl-1D-myo-inositol (1-18:0, 2-18:1) transport, cytoplasm-ER membrane, no gene assigned.
- 1-phosphatidyl-1D-myo-inositol (1-18:1, 2-18:1) [cytoplasm] <=> 1-phosphatidyl-1D-myo-inositol (1-18:1, 2-18:1) [endoplasmic reticulum membrane]. 1-phosphatidyl-1D-myo-inositol (1-18:1, 2-18:1) transport, cytoplasm-ER membrane, no gene assigned.
- sn-glycero-3-phosphocholine [endoplasmic reticulum membrane] <=> sn-glycero-3-phosphocholine [cytoplasm]. sn-glycero-3-phosphocholine transport, ER membrane-cytoplasm, no gene assigned.
- ergosterol ester backbone [endoplasmic reticulum membrane] <=> ergosterol ester backbone [cytoplasm]. ergosterol ester transport, ER membrane-cytoplasm, no gene assigned. pseudo-reaction part of the SLIMEr formalism (PR #112); units in mg/gDWh
- phosphatidyl-L-serine backbone [endoplasmic reticulum membrane] <=> phosphatidyl-L-serine backbone [cytoplasm]. phosphatidyl-L-serine transport, ER membrane-cytoplasm, no gene assigned. pseudo-reaction part of the SLIMEr formalism (PR #112); units in mg/gDWh
- phosphatidylcholine backbone [endoplasmic reticulum membrane] <=> phosphatidylcholine backbone [cytoplasm]. phosphatidylcholine transport, ER membrane-cytoplasm, no gene assigned. pseudo-reaction part of the SLIMEr formalism (PR #112); units in mg/gDWh
- phosphatidylethanolamine backbone [endoplasmic reticulum membrane] <=> phosphatidylethanolamine backbone [cytoplasm]. phosphatidylethanolamine transport, ER membrane-cytoplasm, no gene assigned. pseudo-reaction part of the SLIMEr formalism (PR #112); units in mg/gDWh
- triglyceride backbone [endoplasmic reticulum membrane] <=> triglyceride backbone [cytoplasm]. triglyceride transport, ER membrane-cytoplasm, no gene assigned. pseudo-reaction part of the SLIMEr formalism (PR #112); units in mg/gDWh
- phosphatidate backbone [endoplasmic reticulum membrane] => phosphatidate backbone [cytoplasm]. phosphatidate transport, no gene assigned. pseudo-reaction part of the SLIMEr formalism (PR #112); units in mg/gDWh
- diglyceride backbone [endoplasmic reticulum membrane] => diglyceride backbone [cytoplasm]. diglyceride transport, no gene assigned. pseudo-reaction part of the SLIMEr formalism (PR #112); units in mg/gDWh
- sn-2-acyl-1-lysophosphatidylinositol backbone [endoplasmic reticulum membrane] => sn-2-acyl-1-lysophosphatidylinositol backbone [cytoplasm]. sn-2-acyl-1-lysophosphatidylinositol transport, no gene assigned. pseudo-reaction part of the SLIMEr formalism (PR #112); units in mg/gDWh
- ATP [cytoplasm] + ADP [endoplasmic reticulum membrane] <=> ADP [cytoplasm] + ATP [endoplasmic reticulum membrane]. ATP transport (EC 2.7.4.6), no gene assigned. added after Gapfilling (PR #185); rhea:34999; unknown transporter

Genes: AQY2, AQY1, GAP1

Subsystem: Transport [c, erm]